Metabolite Repair in an organism or community that the file does not name
Subsystem of SRR9206083.asm1 (Gibbons-Lab/2021_microbiome_course_data), a genome-scale metabolic model of an organism or community that the file does not name. It holds 8 reactions and 2 genes.
The model file names no subsystems; reactions are grouped by the subsystem or pathway that their identifiers have in BiGG, VMH, KEGG or MetaCyc, so a group may be only a fragment of its pathway.

1. NADH hydratase (NADHHR)
   H2O + NADH -> (R)-NADHX  (cytosol)
   Genes: k141_115_74 (can also be spontaneous)

2. NADHX epimerase (NADHXE)
   Adenosine 5'-(3-{5-[(2S)-5-carbamoyl-2-hydroxy-3,4-dihydropyridin-1-yl]-5-deoxy-?-D-ribofuranosyl} dihydrogen diphosphate) <-> (R)-NADHX  (cytosol)
   Genes: k141_112_108

3. NADH hydratase (NADHHS)
   H2O + NADH -> Adenosine 5'-(3-{5-[(2S)-5-carbamoyl-2-hydroxy-3,4-dihydropyridin-1-yl]-5-deoxy-?-D-ribofuranosyl} dihydrogen diphosphate)  (cytosol)
   Genes: k141_115_74 (can also be spontaneous)

4. NADHX dehydratase (NADHXD)
   ADP + Adenosine 5'-(3-{5-[(2S)-5-carbamoyl-2-hydroxy-3,4-dihydropyridin-1-yl]-5-deoxy-?-D-ribofuranosyl} dihydrogen diphosphate) -> AMP + H+ + NADH + Phosphate  (cytosol)
   Genes: k141_112_108

5. NADPH hydratase (NADPHHR)
   H2O + NADPH -> (R)-NADPHX  (cytosol)
   Genes: k141_115_74 (can also be spontaneous)

6. NADPHX epimerase (NADPHXE)
   (R)-NADPHX <-> (S)-NADPHX  (cytosol)
   Genes: k141_112_108

7. NADPHX dehydratase (NADPHXD)
   ADP + (S)-NADPHX -> AMP + H+ + NADPH + Phosphate  (cytosol)
   Genes: k141_112_108

8. NADPH hydratase (NADPHHS)
   H2O + NADPH -> (S)-NADPHX  (cytosol)
   Genes: k141_115_74 (can also be spontaneous)